Reactions with no subsystem in Ligilactobacillus salivarius (part 2 of 2)
Subsystem of Lactobacillus salivarius strain 778_LSAL (Tjmoutinho/Lactobacillus), a genome-scale metabolic model of Ligilactobacillus salivarius. It holds 275 reactions and 199 genes.

reaction | equation | compartment | EC | gene rule | PMID
UTP:D-fructose-6-phosphate 1-phosphotransferase | UTP + D-fructose-6-phosphate ⇌ UDP + H+ + D-fructose-1,6-bisphosphate | cytosol | 2.7.1.11 | 1624_._28_._peg_._1692 or 1624_._28_._peg_._919 | -
ADP:D-fructose-6-phosphate 1-phosphotransferase | ADP + D-fructose-6-phosphate ⇌ AMP + 2 H+ + D-fructose-1,6-bisphosphate | cytosol | 2.7.1.146 | 1624_._28_._peg_._1792 | -
CTP:D-fructose-6-phosphate 1-phosphotransferase | CTP + D-fructose-6-phosphate ⇌ H+ + CDP + D-fructose-1,6-bisphosphate | cytosol | 2.7.1.11 | 1624_._28_._peg_._1692 or 1624_._28_._peg_._919 | -
D-Mannitol-1-phosphate:NAD+ 5-oxidoreductase | NAD + D-mannitol-1-phosphate ⇌ NADH + H+ + D-fructose-6-phosphate | cytosol | 1.1.1.17 | 1624_._28_._peg_._892 or 1624_._28_._peg_._892 | -
D-mannose-6-phosphate aldose-ketose-isomerase | D-mannose-6-phosphate ⇌ D-fructose-6-phosphate | cytosol | 5.3.1.8 | 1624_._28_._peg_._887 | -
D-glucose-6-phosphate aldose-ketose-isomerase | D-glucose-6-phosphate ⇌ D-fructose-6-phosphate | cytosol | 5.3.1.9 | 1624_._28_._peg_._1757 | -
Gal-beta1->3GalNAc-beta1->4Gal-beta1->4Glc-beta1->1'Cer galactohydrolase | H2O + GA1 ⇌ Galactose + GA2 | cytosol | 3.2.1.23 | 1624_._28_._peg_._1463 | -
ATP:nucleoside-phosphate phosphotransferase | ATP + Nucleoside phosphate ⇌ ADP + NDP | cytosol | 2.7.4.4 | 1624_._28_._peg_._253 | -
myristoyl-lipoteichoic acid synthesis (n=24), unlinked, D-alanine substituted | 24 ATP + 24 D-Alanine + Myristoyllipoteichoic acid (n=24), linked, unsubstituted → 24 PPi + 24 AMP + 50 H+ + Myristoyllipoteichoic acid (n=24), linked, D-alanine substituted | cytosol | - | 1624_._28_._peg_._50 | -
L-Serine hydro-lyase (adding homocysteine) | L-Serine + Homocysteine ⇌ H2O + Cystathionine | cytosol | 4.2.1.22 | 1624_._28_._peg_._762 or 1624_._28_._peg_._762 | -
diacylglycerol kinase (n-C14:1) | ATP + 1,2-Diacyl-sn-glycerol ditetradec-7-enoyl ⇌ ADP + 1,2-ditetradec-7-enoyl-sn-glycerol 3-phosphate | cytosol | 2.7.1.107 | 1624_._28_._peg_._43 | -
CDP-diacylglycerol synthetase (n-C14:1) | CTP + 1,2-ditetradec-7-enoyl-sn-glycerol 3-phosphate ⇌ PPi + H+ + CDP-1,2-ditetradec-7-enoylglycerol | cytosol | 2.7.7.41 | 1624_._28_._peg_._1308 | -
O3-acetyl-L-serine:thiosulfate 2-amino-2-carboxyethyltransferase (reducing, L-cysteine-forming) | H2S2O3 + O-Acetyl-L-serine + trdrd → Acetate + H+ + Sulfite + L-Cysteine + trdox | cytosol | 2.5.1.47, 2.5.1.49 | 1624_._28_._peg_._963 | -
thiomorpholine-3-carboxylate:NADP+ 5,6-oxidoreductase | NADP + Thiomorpholine 3-carboxylate ⇌ NADPH + H+ + 3,4-Dehydrothiomorpholine-3-carboxylate | cytosol | 1.5.1.25 | 1624_._28_._peg_._704 | -
thiomorpholine-3-carboxylate:NAD+ 5,6-oxidoreductase | NAD + Thiomorpholine 3-carboxylate ⇌ NADH + H+ + 3,4-Dehydrothiomorpholine-3-carboxylate | cytosol | 1.5.1.25 | 1624_._28_._peg_._704 | -
galactosyltransferase I (LPS core synthesis) | UDP-glucose + glucosyl-inner core oligosaccharide lipid A ⇌ UDP + galactosyl-glucosyl-inner core oligosaccharide lipid A | cytosol | - | 1624_._28_._peg_._999 | -
quinone reductase | NADH + H+ + 2-Demethylmenaquinone 8 → NAD + 2-Demethylmenaquinol 8 | cytosol | 1.6.5.2, 1.6.5.3 | 1624_._28_._peg_._1119 or 1624_._28_._peg_._1163 or 1624_._28_._peg_._482 | -
rxn03185 | CMP-N-acetylneuraminate + GD1a ⇌ CMP + H+ + GT1b | cytosol | 2.4.99.8 | 1624_._28_._peg_._1673 | -
rxn02687 | NAD + (R)-Mandelate ⇌ NADH + H+ + Benzoylformate | cytosol | 1.1.1.379, 1.2.1.- | 1624_._28_._peg_._1397 | -
ATP:sedoheptulose 1-phosphotransferase | ATP + Volemulose ⇌ ADP + Sedoheptulose 1-phosphate | cytosol | 2.7.1.3 | 1624_._28_._peg_._270 | -
reduced-riboflavin:NAD+ oxidoreductase | NADH + 2 H+ + Riboflavin ⇌ NAD + Reduced riboflavin | cytosol | 1.5.1.30, 1.5.1.41 | 1624_._28_._peg_._1676 | -
2-Acetolactate carboxy-lyase | H+ + ALCTT → CO2 + ACTN | cytosol | 4.1.1.5 | 1624_._28_._peg_._1074 | -
NAD kinase (dTTP) | NAD + TTP ⇌ NADP + H+ + dTDP | cytosol | 2.7.1.23 | 1624_._28_._peg_._1238 | -
methionyl aminopeptidase | H2O + gly-pro-L → Glycine + L-Proline | cytosol | - | 1624_._28_._peg_._1203 or 1624_._28_._peg_._426 | -
lactate oxidation | L-Lactate + Ubiquinone-8 → Pyruvate + Ubiquinol-8 | cytosol | 1.1.2.3 | 1624_._28_._peg_._212 or 1624_._28_._peg_._587 or 1624_._28_._peg_._874 | -
2-Acetolactate pyruvate-lyase (carboxylating) | TPP + ALCTT ⇌ Pyruvate + 2-Hydroxyethyl-ThPP | cytosol | 2.2.1.6 | 1624_._28_._peg_._1075 | -
menaquinone biosynthesis protein-related | CO2 + Pyruvate + SHCHC → 2-Oxoglutarate + H+ + Isochorismate | cytosol | 2.5.1.64, 4.1.1.71, 4.1.3.- | - | -
isopentadecanoyl-Diacylglycerol kinase | ATP + 1,2-Diisopentadecanoyl-sn-glycerol ⇌ ADP + 1,2-diisopentadecanoyl-sn-glycerol 3-phosphate | cytosol | 2.7.1.107 | 1624_._28_._peg_._43 | -
isopentadecanoyl-phosphatidate cytidylyltransferase | CTP + 1,2-diisopentadecanoyl-sn-glycerol 3-phosphate ⇌ PPi + H+ + CDP-1,2-diisopentadecanoylglycerol | cytosol | 2.7.7.41 | 1624_._28_._peg_._1308 | -
Biuret amidohydrolase | H2O + H+ + Biuret ⇌ CO2 + NH3 + Urea | cytosol | 3.5.1.84 | 1624_._28_._peg_._1450 or 1624_._28_._peg_._213 | -
diacylglycerol kinase (n-C18:1) | ATP + 1,2-Diacyl-sn-glycerol dioctadec-11-enoyl ⇌ ADP + 1,2-dioctadec-11-enoyl-sn-glycerol 3-phosphate | cytosol | 2.7.1.107 | 1624_._28_._peg_._43 | -
CDP-diacylglycerol synthetase (n-C18:1) | CTP + 1,2-dioctadec-11-enoyl-sn-glycerol 3-phosphate ⇌ PPi + H+ + CDP-1,2-dioctadec-11-enoylglycerol | cytosol | 2.7.7.41 | 1624_._28_._peg_._1308 | -
diacylglycerol kinase (n-C16:0) | ATP + 1,2-Diacyl-sn-glycerol dihexadecanoyl ⇌ ADP + 1,2-dihexadecanoyl-sn-glycerol 3-phosphate | cytosol | 2.7.1.107 | 1624_._28_._peg_._43 | -
CDP-diacylglycerol synthetase (n-C16:0) | CTP + 1,2-dihexadecanoyl-sn-glycerol 3-phosphate ⇌ PPi + H+ + CDP-1,2-dihexadecanoylglycerol | cytosol | 2.7.7.41 | 1624_._28_._peg_._1308 | -
isopentadecanoyl-lipoteichoic acid synthesis (n=24), unlinked, D-alanine substituted | 24 ATP + 24 D-Alanine + Isopentadecanoyllipoteichoic acid (n=24), linked, unsubstituted → 24 PPi + 24 AMP + 48 H+ + Isopentadecanoyllipoteichoic acid (n=24), linked, D-alanine substituted | cytosol | - | 1624_._28_._peg_._50 | -
14-methyl-trans-pentadec-2-enoyl-ACP:NAD+ oxidoreductase (A-specific) | NADH + H+ + 14-methyl-trans-pentadec-2-enoyl-ACP → NAD + 14-methyl-pentadecanoyl-ACP | cytosol | 1.3.1.0 | 1624_._28_._peg_._1755 | -
Undecaprenyl-diphospho-N-acetylmuramoyl-(N-acetylglucosamine)- | ATP + NH3 + Undecaprenyl-diphospho-N-acetylmuramoyl-(N-acetylglucosamine)-L-alanyl-D-glutamyl-L-lysyl-D-alanyl-D-alanine → ADP + Phosphate + H+ + Undecaprenyl-diphospho-N-acetylmuramoyl-(N-acetylglucosamine)-L-alanyl-D-glutaminyl-L-lysyl-D-alanyl-D-alanine | cytosol | 6.3.1.2 | 1624_._28_._peg_._1652 | -
10-methyl-trans-undec-2-enoyl-ACP:NAD+ oxidoreductase (A-specific) | NADH + H+ + 10-methyl-trans-undec-2-enoyl-ACP → NAD + 10-methyl-undecanoyl-ACP | cytosol | 1.3.1.0 | 1624_._28_._peg_._1755 | -
10-methyl-undecanoyl-ACP:malonyl-[acyl-carrier-protein] C-acyltransferase (decarboxylating) | Malonyl-acyl-carrierprotein- + 10-methyl-undecanoyl-ACP → CO2 + ACP + 12-methyl-3-oxo-tridecanoyl-ACP | cytosol | 2.3.1.0 | (1624_._28_._peg_._1323 or 1624_._28_._peg_._1745) and 1624_._28_._peg_._1749 | -
6-methyl-trans-hept-2-enoyl-ACP:NAD+ oxidoreductase (A-specific) | NADH + H+ + 6-methyl-trans-hept-2-enoyl-ACP → NAD + 6-methyl-heptanoyl-ACP | cytosol | 1.3.1.0 | 1624_._28_._peg_._1755 | -
6-methyl-heptanoyl-ACP:malonyl-[acyl-carrier-protein] C-acyltransferase (decarboxylating) | Malonyl-acyl-carrierprotein- + 6-methyl-heptanoyl-ACP → CO2 + ACP + 8-methyl-3-oxo-nonanoyl-ACP | cytosol | 2.3.1.0 | (1624_._28_._peg_._1323 or 1624_._28_._peg_._1745) and 1624_._28_._peg_._1749 | -
guanylate kinase (GMP:dATP) | H+ + dATP + GMP ⇌ GDP + dADP | cytosol | - | 1624_._28_._peg_._253 | -
rxn03282 | NAD + 5beta-Cholestane-3alpha,7alpha,26-triol ⇌ NADH + H+ + 3alpha,7alpha-Dihydroxy-5beta-cholestan-26-al | cytosol | 1.1.1.1 | 1624_._28_._peg_._1189 or 1624_._28_._peg_._980 | -
RNA transcription | → RNA transcription | cytosol | - | 1624_._28_._peg_._1303 and 1624_._28_._peg_._237 and 1624_._28_._peg_._28 and 1624_._28_._peg_._613 and 1624_._28_._peg_._732 and 1624_._28_._peg_._778 and 1624_._28_._peg_._779 and 1624_._28_._peg_._813 and 1624_._28_._peg_._814 | -
alpha-D-Hexose 1-phosphate 1,6-phosphomutase | alpha-D-Hexose 1-phosphate ⇌ alpha-D-Hexose 6-phosphate | cytosol | 5.4.2.2 | 1624_._28_._peg_._1213 | -
Acetyl-CoA:maltose O-acetyltransferase | Acetyl-CoA + Maltose → CoA + Acetyl-maltose | cytosol | 2.3.1.79 | 1624_._28_._peg_._19 | -
isotetradecanoyl-lipoteichoic acid synthesis (n=24), unlinked, D-alanine substituted | 24 ATP + 24 D-Alanine + Isotetradecanoyllipoteichoic acid (n=24), linked, unsubstituted → 24 PPi + 24 AMP + 48 H+ + Isotetradecanoyllipoteichoic acid (n=24), linked, D-alanine substituted | cytosol | - | 1624_._28_._peg_._50 | -
aminopeptidase | H2O + Ala-Leu → L-Alanine + L-Leucine | cytosol | 3.4.13.18 | 1624_._28_._peg_._1203 or 1624_._28_._peg_._426 | -
Secondary_alcohol:NAD+ oxidoreductase | NAD + Secondary alcohol ⇌ NADH + H+ + Ketone | cytosol | 1.1.1.1 | 1624_._28_._peg_._1189 or 1624_._28_._peg_._980 | -
Protein biosynthesis | → Protein biosynthesis | cytosol | - | (1624_._28_._peg_._1159 or 1624_._28_._peg_._626) and (1624_._28_._peg_._1337 or 1624_._28_._peg_._1662) and 1624_._28_._peg_._10 and 1624_._28_._peg_._1072 and 1624_._28_._peg_._127 and 1624_._28_._peg_._128 and 1624_._28_._peg_._1332 and 1624_._28_._peg_._1333 and 1624_._28_._peg_._1341 and 1624_._28_._peg_._1342 and 1624_._28_._peg_._1434 and 1624_._28_._peg_._160 and 1624_._28_._peg_._1695 and 1624_._28_._peg_._1699 and 1624_._28_._peg_._1709 and 1624_._28_._peg_._171 and 1624_._28_._peg_._1710 and 1624_._28_._peg_._1712 and 1624_._28_._peg_._1736 and 1624_._28_._peg_._184 and 1624_._28_._peg_._224 and 1624_._28_._peg_._225 and 1624_._28_._peg_._226 and 1624_._28_._peg_._232 and 1624_._28_._peg_._243 and 1624_._28_._peg_._249 and 1624_._28_._peg_._25 and 1624_._28_._peg_._26 and 1624_._28_._peg_._279 and 1624_._28_._peg_._280 and 1624_._28_._peg_._281 and 1624_._28_._peg_._399 and 1624_._28_._peg_._433 and 1624_._28_._peg_._438 and 1624_._28_._peg_._468 and 1624_._28_._peg_._548 and 1624_._28_._peg_._550 and 1624_._28_._peg_._575 and 1624_._28_._peg_._580 and 1624_._28_._peg_._590 and 1624_._28_._peg_._606 and 1624_._28_._peg_._607 and 1624_._28_._peg_._612 and 1624_._28_._peg_._614 and 1624_._28_._peg_._615 and 1624_._28_._peg_._616 and 1624_._28_._peg_._620 and 1624_._28_._peg_._621 and 1624_._28_._peg_._622 and 1624_._28_._peg_._623 and 1624_._28_._peg_._624 and 1624_._28_._peg_._625 and 1624_._28_._peg_._627 and 1624_._28_._peg_._628 and 1624_._28_._peg_._629 and 1624_._28_._peg_._630 and 1624_._28_._peg_._631 and 1624_._28_._peg_._632 and 1624_._28_._peg_._633 and 1624_._28_._peg_._634 and 1624_._28_._peg_._635 and 1624_._28_._peg_._636 and 1624_._28_._peg_._637 and 1624_._28_._peg_._638 and 1624_._28_._peg_._639 and 1624_._28_._peg_._640 and 1624_._28_._peg_._733 and 1624_._28_._peg_._740 and 1624_._28_._peg_._742 and 1624_._28_._peg_._816 and 1624_._28_._peg_._817 and 1624_._28_._peg_._837 and 1624_._28_._peg_._845 and 1624_._28_._peg_._86 and 1624_._28_._peg_._87 | -
isohexadecanoyl-Diacylglycerol kinase | ATP + 1,2-Diisohexadecanoyl-sn-glycerol ⇌ ADP + 1,2-diisohexadecanoyl-sn-glycerol 3-phosphate | cytosol | 2.7.1.107 | 1624_._28_._peg_._43 | -
isohexadecanoyl-phosphatidate cytidylyltransferase | CTP + 1,2-diisohexadecanoyl-sn-glycerol 3-phosphate ⇌ PPi + H+ + CDP-1,2-diisohexadecanoylglycerol | cytosol | 2.7.7.41 | 1624_._28_._peg_._1308 | -
palmitoyl-lipoteichoic acid synthesis (n=24), unlinked, D-alanine substituted | 24 ATP + 24 D-Alanine + Palmitoyllipoteichoic acid (n=24), linked, unsubstituted → 24 PPi + 24 AMP + 48 H+ + Palmitoyllipoteichoic acid (n=24), linked, D-alanine substituted | cytosol | - | 1624_._28_._peg_._50 | -
isohexadecanoyl-lipoteichoic acid synthesis (n=24), unlinked, D-alanine substituted | 24 ATP + 24 D-Alanine + Isohexadecanoyllipoteichoic acid (n=24), linked, unsubstituted → 24 PPi + 24 AMP + 48 H+ + Isohexadecanoyllipoteichoic acid (n=24), linked, D-alanine substituted | cytosol | - | 1624_._28_._peg_._50 | -
UDPglucosamine 4-epimerase | UDP-glucosamine ⇌ UDP-galactosamine | cytosol | 5.1.3.16 | 1624_._28_._peg_._1467 or 1624_._28_._peg_._540 or 1624_._28_._peg_._707 | -
3-Phospho-D-glyceroyl phosphate phosphohydrolase | H2O + 1,3-Bisphospho-D-glycerate → Phosphate + H+ + 3-Phosphoglycerate | cytosol | 3.6.1.7 | 1624_._28_._peg_._1684 | -
Arbutin 6-phosphate glucohydrolase | H2O + Arbutin-6P ⇌ D-glucose-6-phosphate + Quinol | cytosol | 3.2.1.86 | 1624_._28_._peg_._1141 | -
6-phospho-beta-glucosidase | H2O + Salicin-6P → D-glucose-6-phosphate + Saligenin | cytosol | - | 1624_._28_._peg_._1141 | -
ATP:erythritol 4-phosphotransferase | ATP + Phycite ⇌ ADP + D-Erythritol 4-phosphate | cytosol | 2.7.1.27 | 1624_._28_._peg_._1877 | -
3-Oxooctodecanoyl-ACP:malonyl-[acyl-carrier-protein] C-acyltransferase (decarboxylating) | hexadecanoyl-acp + Malonyl-acyl-carrierprotein- → CO2 + ACP + 3-Oxooctodecanoyl-ACP | cytosol | 2.3.1.0 | (1624_._28_._peg_._1323 or 1624_._28_._peg_._1745) and 1624_._28_._peg_._1749 | -
rxn04132 | H2O + 5-Hydroxyisourate → CO2 + H+ + (R)-Allantoin | cytosol | - | - | -
ATP:viomycin O-phosphotransferase | ATP + Viomycin ⇌ ADP + H+ + O-Phosphoviomycin | cytosol | 2.7.1.103 | 1624_._28_._peg_._43 | -
anteisopentadecanoyl-Diacylglycerol kinase | ATP + 1,2-Dianteisopentadecanoyl-sn-glycerol ⇌ ADP + 1,2-dianteisopentadecanoyl-sn-glycerol 3-phosphate | cytosol | 2.7.1.107 | 1624_._28_._peg_._43 | -
anteisopentadecanoyl-phosphatidate cytidylyltransferase | CTP + 1,2-dianteisopentadecanoyl-sn-glycerol 3-phosphate ⇌ PPi + H+ + CDP-1,2-dianteisopentadecanoylglycerol | cytosol | 2.7.7.41 | 1624_._28_._peg_._1308 | -
anteisopentadecanoyl-lipoteichoic acid synthesis (n=24), unlinked, D-alanine substituted | 24 ATP + 24 D-Alanine + Anteisopentadecanoyllipoteichoic acid (n=24), linked, unsubstituted → 24 PPi + 24 AMP + 47 H+ + Anteisopentadecanoyllipoteichoic acid (n=24), linked, D-alanine substituted | cytosol | - | 1624_._28_._peg_._50 | -
ATP:protein-L-histidine N(pi)-phosphotransferase | ATP + Protein histidine ⇌ ADP + H+ + Protein N-pros-phosphohistidine | cytosol | 2.7.13.1 | 1624_._28_._peg_._1257 or 1624_._28_._peg_._395 | -
L-Serine hydro-lyase (adding homocysteine) | L-Serine + Selenohomocysteine ⇌ H2O + Selenocystathionine | cytosol | 4.2.1.22 | 1624_._28_._peg_._762 | -
rxn06750 | CMP-N-acetylneuraminate + GM2 ⇌ CMP + H+ + GD2 | cytosol | 2.4.99.8 | 1624_._28_._peg_._1673 | -
4-methyl-trans-pent-2-enoyl-ACP:NAD+ oxidoreductase (A-specific) | NADH + H+ + 4-methyl-trans-pent-2-enoyl-ACP → NAD + 4-methyl-pentanoyl-ACP | cytosol | 1.3.1.0 | 1624_._28_._peg_._1755 | -
4-methyl-pentanoyl-ACP:malonyl-[acyl-carrier-protein] C-acyltransferase (decarboxylating) | Malonyl-acyl-carrierprotein- + 4-methyl-pentanoyl-ACP → CO2 + ACP + 6-methyl-3-oxo-heptanoyl-ACP | cytosol | 2.3.1.0 | (1624_._28_._peg_._1323 or 1624_._28_._peg_._1745) and 1624_._28_._peg_._1749 | -
12-methyl-trans-tridec-2-enoyl-ACP:NAD+ oxidoreductase (A-specific) | NADH + H+ + 12-methyl-trans-tridec-2-enoyl-ACP → NAD + 12-methyl-tridecanoyl-ACP | cytosol | 1.3.1.0 | 1624_._28_._peg_._1755 | -
12-methyl-tridecanoyl-ACP:malonyl-[acyl-carrier-protein] C-acyltransferase (decarboxylating) | Malonyl-acyl-carrierprotein- + 12-methyl-tridecanoyl-ACP → CO2 + ACP + 14-methyl-3-oxo-pentadecanoyl-ACP | cytosol | 2.3.1.0 | (1624_._28_._peg_._1323 or 1624_._28_._peg_._1745) and 1624_._28_._peg_._1749 | -
[Protein]-L-serine epimerase | Protein serine ⇌ [Protein]-D-serine | cytosol | 5.1.1.16 | 1624_._28_._peg_._103 | -
CMP-N-acetylneuraminate:alpha-N-acetylneuraminyl-2,3-beta-D-galactoside alpha-2,8-N-acetylneuraminyltransferase | CMP-N-acetylneuraminate + alpha-N-Acetylneuraminyl-2,3-beta-D-galactosyl-R ⇌ CMP + H+ + alpha-N-Acetylneuraminyl-2,8-alpha-N-acetylneuraminyl-2,3-beta-D- galactosyl-R | cytosol | 2.4.99.8 | 1624_._28_._peg_._1673 | -
S-Methyl-3-phospho-1-thio-D-glycerate phosphohydrolase | H2O + S-Methyl-3-phospho-1-thio-D-glycerate ⇌ Phosphate + H+ + S-Methyl-1-thio-D-glycerate | cytosol | 3.1.3.14 | 1624_._28_._peg_._702 | -
Lysolecithin 2,3-acylmutase | 3-Lysolecithin ⇌ 2-Lysolecithin | cytosol | 5.4.1.1 | 1624_._28_._peg_._1386 or 1624_._28_._peg_._364 | -
3-Hydroxy-2-methylpropanoate:NAD+ oxidoreductase | NAD + 3-Hydroxyisobutyrate ⇌ NADH + H+ + 3-Oxo-2-methylpropanoate | cytosol | 1.1.1.31 | 1624_._28_._peg_._1117 | -
Dihydrolipoamide:NAD+ oxidoreductase | NAD + Dihydrolipoamide ⇌ NADH + H+ + Lipoamide | cytosol | 1.8.1.4 | 1624_._28_._peg_._1107 or 1624_._28_._peg_._1263 | -
diacylglycerol kinase (n-C12:0) | ATP + 1,2-Diacyl-sn-glycerol didodecanoyl ⇌ ADP + 1,2-didodecanoyl-sn-glycerol 3-phosphate | cytosol | 2.7.1.107 | 1624_._28_._peg_._43 | -
CDP-diacylglycerol synthetase (n-C12:0) | CTP + 1,2-didodecanoyl-sn-glycerol 3-phosphate ⇌ PPi + H+ + CDP-1,2-didodecanoylglycerol | cytosol | 2.7.7.41 | 1624_._28_._peg_._1308 | -
6-phospho-beta-D-glucosyl-(1->4)-D-glucose 6-phosphoglucohydrolase | H2O + cellobiose 6-phoshate → D-Glucose + D-glucose-6-phosphate | cytosol | 3.2.1.86 | 1624_._28_._peg_._1141 or 1624_._28_._peg_._1141 | -
8-methyl-trans-non-2-enoyl-ACP:NAD+ oxidoreductase (A-specific) | NADH + H+ + 8-methyl-trans-non-2-enoyl-ACP → NAD + 8-methyl-nonanoyl-ACP | cytosol | 1.3.1.0 | 1624_._28_._peg_._1755 | -
8-methyl-nonanoyl-ACP:malonyl-[acyl-carrier-protein] C-acyltransferase (decarboxylating) | Malonyl-acyl-carrierprotein- + 8-methyl-nonanoyl-ACP → CO2 + ACP + 10-methyl-3-oxo-undecanoyl-ACP | cytosol | 2.3.1.0 | (1624_._28_._peg_._1323 or 1624_._28_._peg_._1745) and 1624_._28_._peg_._1749 | -
Undecaprenyl-diphospho-N-acetylmuramoyl-(N-acetylglucosamine)- | ATP + NH3 + Undecaprenyl-diphospho-N-acetylmuramoyl--N-acetylglucosamine-L-ala-D-glu-meso-2-6-diaminopimeloyl-D-ala-D-ala → ADP + Phosphate + H+ + Undecaprenyl-diphospho-N-acetylmuramoyl-(N-acetylglucosamine)-L-alanyl-D-glutaminyl-meso-2,6-diaminopimeloyl-D-alanyl-D-alanine | cytosol | 6.3.1.2 | 1624_._28_._peg_._1652 | -
adenylate kinase (Inorganic triphosphate) | AMP + Triphosphate ⇌ ADP + PPi | cytosol | - | 1624_._28_._peg_._618 | -
rxn04133 | H2O + 5-Hydroxyisourate → CO2 + H+ + Allantoin | cytosol | - | - | -
Acetamide amidohydrolase | H2O + Acetamide → NH3 + Acetate | cytosol | 3.5.1.4 | 1624_._28_._peg_._1176 | -
hydrogen peroxide reductase (thioredoxin) | H2O2 + trdrd → 2 H2O + trdox | cytosol | 1.11.1.- | Thioredoxin or Thioredoxin | -
trans-Octodec-2-enoyl-ACP:NAD+ oxidoreductase (A-specific) | NADH + H+ + trans-Octodec-2-enoyl-ACP → NAD + Octodecanoyl-ACP | cytosol | 1.3.1.0 | 1624_._28_._peg_._1755 | -
isotetradecanoyl-Diacylglycerol kinase | ATP + 1,2-Diisotetradecanoyl-sn-glycerol ⇌ ADP + 1,2-diisotetradecanoyl-sn-glycerol 3-phosphate | cytosol | 2.7.1.107 | 1624_._28_._peg_._43 | -
isotetradecanoyl-phosphatidate cytidylyltransferase | CTP + 1,2-diisotetradecanoyl-sn-glycerol 3-phosphate ⇌ PPi + H+ + CDP-1,2-diisotetradecanoylglycerol | cytosol | 2.7.7.41 | 1624_._28_._peg_._1308 | -
rxn06759 | CMP-N-acetylneuraminate + GM1 ⇌ CMP + H+ + GD1b | cytosol | 2.4.99.8 | 1624_._28_._peg_._1673 | -
diacylglycerol kinase (n-C14:0) | ATP + 1,2-Diacyl-sn-glycerol ditetradecanoyl ⇌ ADP + 1,2-ditetradecanoyl-sn-glycerol 3-phosphate | cytosol | 2.7.1.107 | 1624_._28_._peg_._43 | -
CDP-diacylglycerol synthetase (n-C14:0) | CTP + 1,2-ditetradecanoyl-sn-glycerol 3-phosphate ⇌ PPi + H+ + CDP-1,2-ditetradecanoylglycerol | cytosol | 2.7.7.41 | 1624_._28_._peg_._1308 | -
2-dehydropantoate formaldehyde-lyase (3-methyl-2-oxobutanoate-forming) | 2-Dehydropantoate ⇌ Formaldehyde + 3-Methyl-2-oxobutanoate | cytosol | 2.1.2.11, 4.1.2.12 | 1624_._28_._peg_._192 | -
formaldehyde:NAD+ oxidoreductase (mycothiol-formylating) | NAD + Formaldehyde + Mycothiol ⇌ NADH + H+ + S-Formylmycothiol | cytosol | 1.2.1.-, 1.2.1.66 | 1624_._28_._peg_._1397 | -
diacylglycerol kinase (n-C16:1) | ATP + 1,2-Diacyl-sn-glycerol dihexadec-9-enoyl ⇌ ADP + 1,2-dihexadec-9-enoyl-sn-glycerol 3-phosphate | cytosol | 2.7.1.107 | 1624_._28_._peg_._43 | -
CDP-diacylglycerol synthetase (n-C16:1) | CTP + 1,2-dihexadec-9-enoyl-sn-glycerol 3-phosphate ⇌ PPi + H+ + CDP-1,2-dihexadec-9-enoylglycerol | cytosol | 2.7.7.41 | 1624_._28_._peg_._1308 | -
CDP-glycerol:poly(glycerophosphate) glycerophosphotransferase | 45 CDPglycerol + N-Acetyl-beta-D-mannosaminyl-1,4-N-acetyl-D- glucosaminyldiphosphoundecaprenol → 45 CMP + 45 H+ + Prenol-45n teichoic acid | cytosol | 2.7.8.12 | - | -
D-alanine-poly(phosphoribitol) ligase | 45 ATP + 45 D-Alanine + Prenol-45n teichoic acid → 45 PPi + 45 AMP + 90 H+ + Prenol-45n teichoic acid-alanine substituted | cytosol | 6.1.1.13 | 1624_._28_._peg_._47 and 1624_._28_._peg_._48 and 1624_._28_._peg_._50 | -
Poly(glycerol-phosphate) alpha-glucosyltransferase | 45 UDP-glucose + Prenol-45n teichoic acid → 45 UDP + Prenol-45n teichoic acid-glucose substituted | cytosol | 2.4.1.52 | - | -
2-octaprenyl-6-methoxyphenol hydroxylase | O2 + 2-Octaprenyl-6-methoxyphenol → H2O + 2-Octaprenyl-6-methoxy-1,4-benzoquinone | cytosol | - | - | -
isoheptadecanoyl-UDP-glucosyltransferase (monoglucosyl) | UDP-glucose + 1,2-Diisoheptadecanoyl-sn-glycerol → UDP + Monoglucosyl-1,2 diisoheptadecanoylglycerol | cytosol | - | - | -
isoheptadecanoyl-UDP-glucosyltransferase (diglucosyl) | UDP-glucose + Monoglucosyl-1,2 diisoheptadecanoylglycerol → UDP + Diglucosyl-1,2 diisoheptadecanoylglycerol | cytosol | - | - | -
isoheptadecanoyl-lipoteichoic acid synthesis (n=24), linked, unsubstituted | 24 CDPglycerol + Diglucosyl-1,2 diisoheptadecanoylglycerol → 24 CMP + 24 H+ + Isoheptadecanoyllipoteichoic acid (n=24), linked, unsubstituted | cytosol | 2.7.8.12 | - | -
isoheptadecanoyl-lipoteichoic acid synthesis (n=24), unlinked, D-alanine substituted | 24 ATP + 24 D-Alanine + Isoheptadecanoyllipoteichoic acid (n=24), linked, unsubstituted → 24 PPi + 24 AMP + 48 H+ + Isoheptadecanoyllipoteichoic acid (n=24), linked, D-alanine substituted | cytosol | - | 1624_._28_._peg_._50 | -
isoheptadecanoyl-lipoteichoic acid synthesis (n=24), linked, glucose substituted | 24 UDP-glucose + Isoheptadecanoyllipoteichoic acid (n=24), linked, unsubstituted → 24 UDP + Isoheptadecanoyllipoteichoic acid (n=24), linked, glucose substituted | cytosol | 2.4.1.52 | - | -
isoheptadecanoyl-lipoteichoic acid synthesis (n=24), linked, N-acetylglucosamine substituted | 24 UDP-N-acetylglucosamine + Isoheptadecanoyllipoteichoic acid (n=24), linked, unsubstituted → 24 UDP + Isoheptadecanoyllipoteichoic acid (n=24), linked, N-acetyl-D-glucosamine | cytosol | 2.7.8.- | - | -
Squalene epoxidase, endoplasmic reticular (NAD) | H2O + NAD + Squalene 2,3-oxide → NADH + O2 + H+ + Supraene | cytosol | - | - | -
2-octaprenylphenol hydroxylase | O2 + 2 2-Octaprenylphenol → 2 2-Octaprenyl-6-hydroxyphenol | cytosol | - | - | -
(S)-2-methylbutanoyl-CoA:oxygen 2,3-oxidoreductase | 2 H2O + 2 Tiglyl-CoA → O2 + 2 2-Methylbutyryl-CoA | cytosol | 1.3.99.2 | - | -
Adenosine 3',5'-bisphosphate 3'-phosphohydrolase | H2O + Adenosine 3-5-bisphosphate → Phosphate + AMP | cytosol | 3.1.3.7 | - | -
TECA4S | H2O + 30 UDP-glucose + 30 UDP-N-acetyl-D-galactosamine → 30 UDP + 30 H+ + 30 UMP + tcam | cytosol | - | - | -
Lysophospholipase L2 (2-acylglycerophosphoethanolamine, n-C18:0) | H+ + Glycerophosphoethanolamine + ocdca → H2O + 2-Acyl-sn-glycero-3-phosphoethanolamine (n-C18:0) | cytosol | 3.1.1.5 | - | -
Phospholipase A1 (phosphatidylethanolamine, n-C18:0) (periplasm) | H+ + ocdca + 2-Acyl-sn-glycero-3-phosphoethanolamine (n-C18:0) → H2O + phosphatidylethanolamine dioctadecanoyl | cytosol | 3.1.1.32 | - | -
stearoyl-UDP-glucosyltransferase (monoglucosyl) | UDP-glucose + 1,2-Diacyl-sn-glycerol dioctadecanoyl → UDP + Monoglucosyl-1,2 distearoylglycerol | cytosol | - | - | -
stearoyl-UDP-glucosyltransferase (diglucosyl) | UDP-glucose + Monoglucosyl-1,2 distearoylglycerol → UDP + Diglucosyl-1,2 distearoylglycerol | cytosol | - | - | -
stearoyl-lipoteichoic acid synthesis (n=24), linked, unsubstituted | 24 CDPglycerol + Diglucosyl-1,2 distearoylglycerol → 24 CMP + 24 H+ + Stearoyllipoteichoic acid (n=24), linked, unsubstituted | cytosol | 2.7.8.12 | - | -
stearoyl-lipoteichoic acid synthesis (n=24), unlinked, D-alanine substituted | 24 ATP + 24 D-Alanine + Stearoyllipoteichoic acid (n=24), linked, unsubstituted → 24 PPi + 24 AMP + 48 H+ + Stearoyllipoteichoic acid (n=24), linked, D-alanine substituted | cytosol | - | 1624_._28_._peg_._50 | -
stearoyl-lipoteichoic acid synthesis (n=24), linked, N-acetylglucosamine substituted | 24 UDP-N-acetylglucosamine + Stearoyllipoteichoic acid (n=24), linked, unsubstituted → 24 UDP + Stearoyllipoteichoic acid (n=24), linked, N-acetyl-D-glucosamine | cytosol | 2.7.8.- | - | -
stearoyl-lipoteichoic acid synthesis (n=24), linked, glucose substituted | 24 UDP-glucose + Stearoyllipoteichoic acid (n=24), linked, unsubstituted → 24 UDP + Stearoyllipoteichoic acid (n=24), linked, glucose substituted | cytosol | 2.4.1.52 | - | -
anteisoheptadecanoyl-UDP-glucosyltransferase (monoglucosyl) | UDP-glucose + 1,2-Dianteisoheptadecanoyl-sn-glycerol → UDP + Monoglucosyl-1,2 dianteisoheptadecanoylglycerol | cytosol | - | - | -
anteisoheptadecanoyl-UDP-glucosyltransferase (diglucosyl) | UDP-glucose + Monoglucosyl-1,2 dianteisoheptadecanoylglycerol → UDP + Diglucosyl-1,2 dianteisoheptadecanoylglycerol | cytosol | - | - | -
anteisoheptadecanoyl-lipoteichoic acid synthesis (n=24), linked, unsubstituted | 24 CDPglycerol + Diglucosyl-1,2 dianteisoheptadecanoylglycerol → 24 CMP + 24 H+ + Anteisoheptadecanoyllipoteichoic acid (n=24), linked, unsubstituted | cytosol | 2.7.8.12 | - | -
anteisoheptadecanoyl-lipoteichoic acid synthesis (n=24), unlinked, D-alanine substituted | 24 ATP + 24 D-Alanine + Anteisoheptadecanoyllipoteichoic acid (n=24), linked, unsubstituted → 24 PPi + 24 AMP + 48 H+ + Anteisoheptadecanoyllipoteichoic acid (n=24), linked, D-alanine substituted | cytosol | - | 1624_._28_._peg_._50 | -
anteisoheptadecanoyl-lipoteichoic acid synthesis (n=24), linked, glucose substituted | 24 UDP-glucose + Anteisoheptadecanoyllipoteichoic acid (n=24), linked, unsubstituted → 24 UDP + Anteisoheptadecanoyllipoteichoic acid (n=24), linked, glucose substituted | cytosol | 2.4.1.52 | - | -
anteisoheptadecanoyl-lipoteichoic acid synthesis (n=24), linked, N-acetylglucosamine substituted | 24 UDP-N-acetylglucosamine + Anteisoheptadecanoyllipoteichoic acid (n=24), linked, unsubstituted → 24 UDP + Anteisoheptadecanoyllipoteichoic acid (n=24), linked, N-acetyl-D-glucosamine | cytosol | 2.7.8.- | - | -
Lysophospholipase L1 (2-acylglycerophosphoglycerol, n-C18:0) (periplasm) | H+ + ocdca + Glycerophosphoglycerol → H2O + 1-Acyl-sn-glycero-3-phosphoglycerol octadecanoyl | cytosol | 3.1.1.5 | - | -
Phospholipase A2 (phosphatidylglycerol, n-C18:0) (periplasm) | H+ + ocdca + 1-Acyl-sn-glycero-3-phosphoglycerol octadecanoyl → H2O + Phosphatidylglycerol dioctadecanoyl | cytosol | 3.1.1.4 | - | -
stearoyl-cardiolipin synthase | 2 Phosphatidylglycerol dioctadecanoyl → Glycerol + Stearoylcardiolipin (B. subtilis) | cytosol | - | - | -
biotin-carboxyl-carrier-protein:carbon-dioxide ligase (ADP-forming) | ATP + H2CO3 + Holo-[carboxylase] ⇌ ADP + Phosphate + H+ + Carboxybiotin-carboxyl-carrier protein | cytosol | 6.3.4.14 | 1624_._28_._peg_._1411 and 1624_._28_._peg_._1750 and 1624_._28_._peg_._1752 | -
Acetyl-CoA:carbon-dioxide ligase (ADP-forming) | Acetyl-CoA + Carboxybiotin-carboxyl-carrier protein → Malonyl-CoA + Holo-[carboxylase] | cytosol | 6.4.1.2 | 1624_._28_._peg_._1753 and 1624_._28_._peg_._1754 | -
NADH dehydrogenase (menaquinone-8 & 0 protons) | NADH + H+ + Menaquinone 8 → NAD + Menaquinol 8 | cytosol | 1.6.5.3 | 1624_._28_._peg_._1119 or 1624_._28_._peg_._1163 or 1624_._28_._peg_._482 | -
glycogen synthase (ADPGlc) | ADPglucose + glycogen(n-1) ⇌ ADP + Glycogen | cytosol | 2.4.1.21 | 1624_._28_._peg_._1225 | -
1,4-alpha-glucan-branching enzyme | Phosphate + Glycogen ⇌ Glucose-1-phosphate + glycogen(n-1) | cytosol | - | 1624_._28_._peg_._1224 | -
L-Lactate dehydrogenase (menaquinone) | L-Lactate + Menaquinone 8 → Pyruvate + Menaquinol 8 | cytosol | 1.1.2.3 | 1624_._28_._peg_._212 or 1624_._28_._peg_._587 or 1624_._28_._peg_._874 | -
S-adenosylmethione:2-demethylmenaquinone methyltransferase | S-Adenosyl-L-methionine + 2-Demethylmenaquinone 8 → S-Adenosyl-homocysteine + H+ + Menaquinone 8 | cytosol | - | - | -
S-adenosylmethione:2-demthylmenaquinone methyltransferase (menaquinone 7) | S-Adenosyl-homocysteine + H+ + Menaquinone 7 → S-Adenosyl-L-methionine + 2dmmq7 | cytosol | - | - | -
1,4-dihydroxy-2-naphthoate octaprenyltransferase | NADH + CO2 + PPi + H+ + 2dmmq7 → NAD + 1-4-Dihydroxy-2-naphthoate + all-trans-Heptaprenyl diphosphate | cytosol | - | - | -
rxn12008 | Isopentenyldiphosphate + all-trans-Heptaprenyl diphosphate → PPi + H+ + Farnesylfarnesylgeraniol | cytosol | 2.5.1.- | - | -